Cardiolipin Biosynthesis CL(i-16:0/a-17:0/19:0/a-21:0) (PW375003)

Organism: Homo sapiens
Category: Metabolic

Reactions among these elements:
1. Dihydroxyacetone phosphate + NADH => Glycerol 3-phosphate + NAD; enzyme: Glycerol-3-phosphate dehydrogenase [NAD(+)], cytoplasmic (GPD1)

Proteins:
Glycerol-3-phosphate dehydrogenase [NAD(+)], cytoplasmic (GPD1, P21695); 1-Acyl-sn-glycerol-3-phosphate acyltransferase epsilon (AGPAT5, Q9NUQ2); Phosphatidate cytidylyltransferase 2 (CDS2, O95674); CDP-diacylglycerol--glycerol-3-phosphate 3-phosphatidyltransferase, mitochondrial (PGS1, Q32NB8); Phosphatidylglycerophosphatase and protein-tyrosine phosphatase 1 (PTPMT1, Q8WUK0); Cardiolipin synthase (CRLS1, Q9UJA2); Glycerol-3-phosphate acyltransferase

Genes in the diagram:
GPAM

Metabolites:
Anteisoheptadecanoyl-CoA; CDP-DG(i-16:0/a-17:0); Coenzyme A; Cytidine monophosphate; Cytidine triphosphate; Dihydroxyacetone phosphate; Glycerol 3-phosphate; Hydrogen Ion; Isohexadecanoyl-CoA; NAD; NADH; PG(16:0/16:0); Phosphate; Pyrophosphate; Water

Summary:
Cardiolipin (CL) is an important component of the inner mitochondrial membrane where it constitutes about 20% of the total lipid composition. It is essential for the optimal function of numerous enzymes that are involved in mitochondrial energy metabolism (Wikipedia). Cardiolipin biosynthesis occurs mainly in the mitochondria, but there also exists an alternative synthesis route for CDP-diacylglycerol that takes place in the endoplasmic reticulum. This second route may supplement this pathway. All membrane-localized enzymes are coloured dark green in the image. First, dihydroxyacetone phosphate (or glycerone phosphate) from glycolysis is used by the cytosolic enzyme glycerol-3-phosphate dehydrogenase [NAD(+)] to synthesize sn-glycerol 3-phosphate. Second, the mitochondrial outer membrane enzyme glycerol-3-phosphate acyltransferase esterifies an acyl-group to the sn-1 position of sn-glycerol 3-phosphate to form 1-acyl-sn-glycerol 3-phosphate (lysophosphatidic acid or LPA). Third, the enzyme 1-acyl-sn-glycerol-3-phosphate acyltransferase converts LPA into phosphatidic acid (PA or 1,2-diacyl-sn-glycerol 3-phosphate) by esterifying an acyl-group to the sn-2 position of the glycerol backbone. PA is then transferred to the inner mitochondrial membrane to continue cardiolipin synthesis. Fourth, magnesium-dependent phosphatidate cytidylyltransferase catalyzes the conversion of PA into CDP-diacylglycerol. Fifth, CDP-diacylglycerol--glycerol-3-phosphate 3-phosphatidyltransferase synthesizes phosphatidylglycerophosphate (PGP). Sixth, phosphatidylglycerophosphatase and protein-tyrosine phosphatase dephosphorylates PGP to form phosphatidylglycerol (PG). Last, cardiolipin synthase catalyzes the synthesis of cardiolipin by transferring a phosphatidyl group from a second CDP-diacylglycerol to PG. It requires a divalent metal cation cofactor.

References:
PMID 16678169, PMID 21173190, PMID 22409430, PMID 16460752